# Cardiolipin Biosynthesis CL(14:0(3-OH)/10:0/14:0(3-OH)/10:0) (SMP0673591)

Organism: Pseudomonas aeruginosa (strain ATCC 15692 / PAO1 / 1C / PRS 101 / LMG 12228)
Category: Metabolite Pathway / Metabolic
Propagated by homology from SMP0631236

## Summary
Phospholipids are membrane components in E. coli. The major phospholipids of E. coli are phosphatidylethanolamine, phosphatidylglycerol, and cardiolipin. All phospholipids contain sn-glycerol-3-phosphate esterified with fatty acids at the sn-1 and sn-2 positions. The reaction starts from a glycerone phosphate (dihydroxyacetone phosphate) produced in glycolysis. The glycerone phosphate is transformed into an sn-glycerol 3-phosphate (glycerol 3 phosphate) by NADPH-driven glycerol-3-phosphate dehydrogenase. sn-Glycerol 3-phosphate is transformed to a 1-acyl-sn-glycerol 3-phosphate (lysophosphatidic acid). This can be achieved by an sn-glycerol-3-phosphate acyltransferase that interacts either with a long-chain acyl-CoA or with an acyl-[acp]. The 1-acyl-sn-glycerol 3-phosphate is transformed into a 1,2-diacyl-sn-glycerol 3-phosphate (phosphatidic acid) through a 1-acylglycerol-3-phosphate O-acyltransferase. This compound is then converted into a CPD-diacylglycerol through a CTP phosphatidate cytididyltransferase. CPD-diacylglycerol can be transformed either into an L-1-phosphatidylserine or an L-1-phosphatidylglycerol-phosphate through a phosphatidylserine synthase or a phosphatidylglycerophosphate synthase, respectively. The L-1-phosphatidylserine transforms into L-1-phosphatidylethanolamine through a phosphatidylserine decarboxylase. On the other hand, L-1-phosphatidylglycerol-phosphate gets transformed into an L-1-phosphatidyl-glycerol through a phosphatidylglycerophosphatase. These 2 products combine to produce a cardiolipin and an ethanolamine. The L-1 phosphatidyl-glycerol can also interact with cardiolipin synthase resulting in a glycerol and a cardiolipin.